Fatty acid synthesis in an organism or community that the file does not name
Subsystem of SRR9205543.asm1 (Gibbons-Lab/2021_microbiome_course_data), a genome-scale metabolic model of an organism or community that the file does not name. It holds 4 reactions and 7 genes.
The model file names no subsystems; reactions are grouped by the subsystem or pathway that their identifiers have in BiGG, VMH, KEGG or MetaCyc, so a group may be only a fragment of its pathway.

1. Fatty acid biosynthesis (n-C14:1)
   Dodecanoyl-ACP (n-C12:0ACP) + 2 H+ + Malonyl-[acyl-carrier protein] + NADPH → Acyl carrier protein + CO2 + H2O + NADP+ + Cis-tetradec-7-enoyl-[acyl-carrier protein] (n-C14:1)  (cytosol)
   Genes: (k141_15_116 and k141_15_123 and k141_23_193 and k141_88_56) or (k141_15_123 and k141_23_193 and k141_38_13 and k141_88_56)

2. B-ketoacyl synthetase (octadecanoate), EC 2.3.1.41
   Acetyl-CoA + 23 H+ + 8 Malonyl CoA + 16 NADPH → 8 CO2 + 9 CoA + 7 H2O + 16 NADP+ + Octadecanoate (n-C18:0)  (cytosol)
   Genes: (k141_15_123 and k141_38_13 and k141_63_35 and k141_88_56) or (k141_15_123 and k141_38_13 and k141_63_35 and k141_76_10 and k141_88_56)

3. B-ketoacyl synthetase (n-C18:1)
   Acetyl-CoA + 22 H+ + 8 Malonyl CoA + 15 NADPH → 8 CO2 + 9 CoA + 7 H2O + 15 NADP+ + Octadecenoate (n-C18:1)  (cytosol)
   Genes: (k141_15_123 and k141_38_13 and k141_63_35 and k141_88_56) or (k141_15_123 and k141_38_13 and k141_63_35 and k141_76_10 and k141_88_56)

4. B-ketoacyl synthetase (n-C16:1)
   Acetyl-CoA + 19 H+ + 7 Malonyl CoA + 13 NADPH → 7 CO2 + 8 CoA + 6 H2O + Hexadecenoate (n-C16:1) + 13 NADP+  (cytosol)
   Genes: (k141_15_123 and k141_38_13 and k141_63_35 and k141_88_56) or (k141_15_123 and k141_38_13 and k141_63_35 and k141_76_10 and k141_88_56)